One subsystem of Path2Models BMID000000141044, a genome-scale metabolic model of Acetobacter pasteurianus (strain NBRC 3283 / LMG 1513 / CCTM 1153): 16 reactions and 21 genes.
The model assigns no subsystems; reactions are grouped by the KEGG pathway of their KEGG reaction, so a group may be only a fragment of its pathway. Arrows are two-way because the pipeline did not curate directions.

reaction | equation | compartment | EC | gene rule | PMID
ATP:D-glycero-beta-D-manno-heptose 7-phosphate 1-phosphotransferase | H(+) + D-glycero-beta-D-manno-heptose 1,7-bisphosphate + ADP ⇌ D-glycero-beta-D-manno-heptose 7-phosphate + ATP | intracellular | 2.7.1.167 | APA01_06890 | -
R05146 | (KDO)2-(lauroyl)-lipid IVA + holo-[acyl-carrier protein] ⇌ a dodecanoyl-[acp] + (KDO)2-lipid IVA | intracellular | 2.3.1.- | APA01_11690 or MetaCyc_GI0T_1171_MONOMER | -
CMP-3-deoxy-D-manno-oct-2-ulosonate:(KDO)-lipid IVA 3-deoxy-D-manno-oct-2-ulosonate transferase | H(+) + CMP + (KDO)2-lipid IVA ⇌ (KDO)-lipid IVA + CMP-3-deoxy-D-manno-octulosonate | intracellular | 2.4.99.13 | APA01_11670 or MetaCyc_GI0T_1169_MONOMER | -
CTP:3-deoxy-D-manno-octulosonate cytidylyltransferase | H(+) + diphosphate(3-) + CMP-3-deoxy-D-manno-octulosonate ⇌ CTP(3-) + 3-deoxy-D-manno-octulosonate | intracellular | 2.7.7.38 | APA01_11880 or MetaCyc_GI0T_1190_MONOMER | -
3-Deoxy-D-manno-octulosonate-8-phosphate 8-phosphohydrolase | phosphate + 3-deoxy-D-manno-octulosonate ⇌ 8-phosphonato-3-deoxy-D-manno-oct-2-ulosonate(3-) + H2O | intracellular | 3.1.3.45 | - | -
phosphoenolpyruvate:D-arabinose-5-phosphate C-(1-carboxyvinyl)transferase (phosphate-hydrolysing, 2-carboxy-2-oxoethyl-forming) | D-arabinose 5-phosphate + H2O + phosphoenolpyruvate ⇌ 8-phosphonato-3-deoxy-D-manno-oct-2-ulosonate(3-) + phosphate | intracellular | 2.5.1.55, 4.1.2.16 | APA01_12280 or MetaCyc_GI0T_1230_MONOMER or MetaCyc_GI0T_1917_MONOMER | -
CMP-3-deoxy-D-manno-oct-2-ulosonate:lipid IVA 3-deoxy-D-manno-oct-2-ulosonate transferase | H(+) + (KDO)-lipid IVA + CMP ⇌ lipid IVA(4-) + CMP-3-deoxy-D-manno-octulosonate | intracellular | 2.4.99.12 | APA01_11670 or MetaCyc_GI0T_1169_MONOMER | -
ATP:2,3,2',3'-tetrakis(3-hydroxytetradecanoyl)-D-glucosaminyl-beta-D-1,6-glucosaminyl-alpha-phosphate 4-O'-phosphotransferase | H(+) + lipid IVA(4-) + ADP ⇌ lipid A disaccharide + ATP | intracellular | 2.7.1.130 | APA01_11680 or MetaCyc_GI0T_1170_MONOMER | -
UDP-2,3-bis(3-hydroxytetradecanoyl)glucosamine:2,3-bis-(3-hydroxytetradecanoyl)-alpha-D-glucosaminyl-1-phosphate 2,3-bis(3-hydroxytetradecanoyl)-glucosaminyltransferase | H(+) + lipid A disaccharide + UDP ⇌ UDP-2,3-bis(3-hydroxytetradecanoyl)-D-glucosamine(2-) + lipid X(2-) | intracellular | 2.4.1.182 | APA01_17390 or MetaCyc_GI0T_1741_MONOMER | -
UDP-2,3-bis[(3R)-3-hydroxymyristoyl]-alpha-D-glucosamine 2,3-bis[(3R)-3-hydroxymyristoyl]-beta-D-glucosaminyl 1-phosphate phosphohydrolase | 2 H(+) + lipid X(2-) + UMP(2-) ⇌ UDP-2,3-bis(3-hydroxytetradecanoyl)-D-glucosamine(2-) + H2O | intracellular | 3.6.1.54 | - | -
(3R)-3-hydroxymyristoyl-[acyl-carrier protein]:UDP-3-O-[(3R)-3-hydroxymyristoyl]-alpha-D-glucosamine N-acetyltransferase | UDP-2,3-bis(3-hydroxytetradecanoyl)-D-glucosamine(2-) + holo-[acyl-carrier protein] ⇌ (3R)-3-Hydroxytetradecanoyl-[acyl-carrier protein] + UDP-3-O-[(3R)-3-hydroxytetradecanoyl]-D-glucosamine(1-) | intracellular | 2.3.1.191 | APA01_06580 | -
(R)-3-Hydroxytetradecanoly-[acyl-carrier-protein]:UDP-N-acetyl-glucosamine 3-O-(3-hydroxytetradecanoyl)transferase | UDP-3-O-[(3R)-3-hydroxytetradecanoyl]-N-acetyl-alpha-D-glucosamine + holo-[acyl-carrier protein] ⇌ (3R)-3-Hydroxytetradecanoyl-[acyl-carrier protein] + UDP-N-acetyl-alpha-D-glucosamine(2-) | intracellular | 2.3.1.129 | APA01_06600 | -
UDP-3-O-[(3R)-3-hydroxymyristoyl]-N-acetylglucosamine amidohydrolase | H2O + UDP-3-O-[(3R)-3-hydroxytetradecanoyl]-N-acetyl-alpha-D-glucosamine ⇌ UDP-3-O-[(3R)-3-hydroxytetradecanoyl]-D-glucosamine(1-) + acetate | intracellular | 3.5.1.108 | APA01_19060 or MetaCyc_GI0T_1908_MONOMER | -
D-glycero-beta-D-manno-heptose 1,7-bisphosphate 7-phosphohydrolase | D-glycero-beta-D-manno-heptose 1,7-bisphosphate + H2O ⇌ D-glycero-beta-D-manno-heptose 1-phosphate + phosphate | intracellular | 3.1.3.82 | - | -
ATP:D-glycero-beta-D-manno-heptose 1-phosphate adenylyltransferase | H(+) + D-glycero-beta-D-manno-heptose 1-phosphate + ATP ⇌ diphosphate(3-) + ADP-D-glycero-D-manno-heptose(2-) | intracellular | 2.7.7.70 | APA01_06890 or MetaCyc_GI0T_689_MONOMER | -
ADP-D-glycero-D-manno-heptose 6-epimerase | ADP-D-glycero-D-manno-heptose(2-) ⇌ ADP-L-glycero-beta-D-manno-heptose | intracellular | 5.1.3.20 | APA01_22980 or MetaCyc_GI0T_2302_MONOMER | -

Genes: APA01_11880, MetaCyc_GI0T_1190_MONOMER, APA01_11680, MetaCyc_GI0T_1170_MONOMER, APA01_17390, MetaCyc_GI0T_1741_MONOMER, APA01_06890, MetaCyc_GI0T_689_MONOMER, APA01_11690, MetaCyc_GI0T_1171_MONOMER, APA01_11670, MetaCyc_GI0T_1169_MONOMER, APA01_22980, MetaCyc_GI0T_2302_MONOMER, APA01_12280, MetaCyc_GI0T_1230_MONOMER, MetaCyc_GI0T_1917_MONOMER, APA01_06580, APA01_19060, MetaCyc_GI0T_1908_MONOMER, APA01_06600

Subsystem: Lipopolysaccharide biosynthesis